AGORA2 Klebsiella pneumoniae subsp pneumoniae KPNIH14: Flavonoid, isoflavonoid, and polyphenol metabolism
Organism: Klebsiella pneumoniae subsp pneumoniae KPNIH14
24 reactions and 24 genes.
Reactions are grouped by the subsystem they have in other AGORA2 strains.

reaction | equation | compartment | EC | gene rule | PMID
S-Adenosyl-L-methionine:cytochrome-c-L-lysine N6-methyltransferase | Protein N6,N6-dimethyl-L-lysine + S-Adenosyl-L-methionine <=> Protein N6,N6,N6-trimethyl-L-lysine + S-Adenosyl-L-homocysteine | cytoplasm | - | KPNIH14_RS17950 | -
S-Adenosyl-L-methionine:calmodulin-L-lysine N6-methyltransferase | S-Adenosyl-L-methionine + Calmodulin L-lysine <=> S-Adenosyl-L-homocysteine + Calmodulin N6-methyl-L-lysine + H+ | cytoplasm | - | KPNIH14_RS17950 | -
S-adenosyl-L-methionine:16-methoxy-2,3-dihydro-3-hydroxytabersonine N-methyltransferase | 16-Methoxy-2,3-dihydro-3-hydroxytabersonine + S-Adenosyl-L-methionine <=> S-Adenosyl-L-homocysteine + Deacetoxyvindoline + H+ | cytoplasm | - | KPNIH14_RS09970 or WP_002888841.1 | -
S-Adenosyl-L-methionine:5,7,4-trihydroxyflavone 4-O-methyltransferase | S-Adenosyl-L-methionine + Apigenin <=> Acacetin + S-Adenosyl-L-homocysteine + H+ | cytoplasm | - | KPNIH14_RS23620 or WP_002907788.1 | -
2,7-dihydroxy-4-methoxyisoflavanone hydro-lyase | 2,7-Dihydroxy-4-methoxyisoflavanone <=> Formononetin + H2O | cytoplasm | - | WP_002894164.1 | -
hydroxycinnamoyl-CoA:anthocyanidin 3,5-diglucoside 5-O-glucoside-6-O-hydroxycinnamoyltransferase | Caffeoyl-CoA + Pelargonidin 3,5-di-beta-D-glucoside <=> CoA + H+ + Pelargonidin 3-glucoside 5-caffeoylglucoside | cytoplasm | - | KPNIH14_RS06085 | -
hydroxycinnamoyl-CoA:anthocyanidin 3,5-diglucoside 5-O-glucoside-6-O-hydroxycinnamoyltransferase | Caffeoyl-CoA + Delphinidin 3,5-diglucoside <=> CoA + Delphinidin 3-glucoside 5-caffoyl-glucoside + H+ | cytoplasm | - | KPNIH14_RS06085 | -
hydroxycinnamoyl-CoA:anthocyanidin 3,5-diglucoside 5-O-glucoside-6-O-hydroxycinnamoyltransferase | 4-coumaroyl-CoA(4-) + Pelargonidin 3,5-di-beta-D-glucoside <=> Pelargonidin 3-O-beta-D-glucoside 5-O-(6-coumaroyl-beta-D-glucoside) + CoA | cytoplasm | - | KPNIH14_RS06085 | -
hydroxycinnamoyl-CoA:anthocyanidin 3,5-diglucoside 5-O-glucoside-6-O-hydroxycinnamoyltransferase | 4-coumaroyl-CoA(4-) + Delphinidin 3,5-diglucoside <=> Delphinidin 3-O-beta-D-glucoside 5-O-(6-coumaroyl-beta-D-glucoside) + CoA | cytoplasm | - | KPNIH14_RS06085 | -
hydroxycinnamoyl-CoA:anthocyanidin 3,5-diglucoside 5-O-glucoside-6-O-hydroxycinnamoyltransferase | Caffeoyl-CoA + Cyanin <=> Cyanidin 3-glucoside 5-caffeoylglucoside + CoA + H+ | cytoplasm | - | KPNIH14_RS06085 | -
hydroxycinnamoyl-CoA:anthocyanidin 3,5-diglucoside 5-O-glucoside-6-O-hydroxycinnamoyltransferase | 4-coumaroyl-CoA(4-) + Cyanin <=> Cyanidin 3-O-beta-D-glucoside 5-O-(6-coumaroyl-beta-D-glucoside) + CoA | cytoplasm | - | KPNIH14_RS06085 | -
2-hydroxy-2,3-dihydrogenistein hydro-lyase (genistein-forming) | 2-Hydroxy-2,3-dihydrogenistein <=> Genistein + H2O | cytoplasm | - | WP_002894164.1 | -
Malonyl-CoA:anthranilate N-malonyltransferase | anthranilate + Malonyl-CoA <=> CoA + N-Malonylanthranilate | cytoplasm | - | WP_002889295.1 or KPNIH14_RS09775 | -
4-Methylcatechol:oxygen 1,2-oxidoreductase(decyclizing) | 4-Methylcatechol + O2 <=> 3-Methyl-cis,cis-muconate + 2 H+ | cytoplasm | - | KPNIH14_RS23000 or WP_002906469.1 | -
(R)-mandelate:NAD+ 2-oxidoreductase | NAD+ + (R)-Mandelate <=> Benzoylformate + H+ + NADH | cytoplasm | - | KPNIH14_RS10370 or KPNIH14_RS16670 or WP_002905425.1 or WP_002920570.1 or WP_002913227.1 | -
quercetin:oxygen 2,3-oxidoreductase (decyclizing) | O2 + Quercetin <=> 2-Protocatechoylphloroglucinolcarboxylate + carbon monoxide | cytoplasm | - | WP_002920779.1 or WP_002898931.1 | -
(R)-(+)-Citronellal:NAD+ Oxidoreductase | H2O + NAD+ + (R)-(+)-Citronellal <=> Citronellate + 2 H+ + NADH | cytoplasm | - | KPNIH14_RS16670 or KPNIH14_RS10370 or WP_002913227.1 or WP_002920570.1 or WP_002905425.1 | -
(S)-(-)-Citronellal:NAD+ Oxidoreductase | H2O + NAD+ + (S)-3,7-Dimethyloct-6-enal <=> Citronellate + 2 H+ + NADH | cytoplasm | - | WP_002905425.1 or WP_002920570.1 or WP_002913227.1 or KPNIH14_RS10370 or KPNIH14_RS16670 | -
UDPglucose:trans-cinnamate beta-D-glucosyltransferase | trans-Cinnamate + UDPglucose <=> trans-Cinnamoyl beta-D-glucoside + UDP | cytoplasm | - | WP_002883321.1 | -
2,7,4-trihydroxyisoflavanone hydro-lyase (daidzein-forming) | 2,7,4-Trihydroxyisoflavanone <=> Daidzein + H2O | cytoplasm | - | WP_002894164.1 | -
thiomorpholine-3-carboxylate:NADP+ 5,6-oxidoreductase | NADP+ + Thiomorpholine 3-carboxylate <=> 3,4-Dehydrothiomorpholine-3-carboxylate + H+ + NADPH | cytoplasm | - | KPNIH14_RS05440 or WP_002898812.1 | -
thiomorpholine-3-carboxylate:NAD+ 5,6-oxidoreductase | NAD+ + Thiomorpholine 3-carboxylate <=> 3,4-Dehydrothiomorpholine-3-carboxylate + H+ + NADH | cytoplasm | - | KPNIH14_RS05440 or WP_002898812.1 | -
violaxanthin-neoxanthin isomerase (epoxide-opening) | Violaxanthin <=> Neoxanthin | cytoplasm | - | KPNIH14_RS21830 or KPNIH14_RS09125 or KPNIH14_RS10295 | -
violaxanthin-neoxanthin isomerase (epoxide-opening) | 9-cis-Neoxanthin <=> 9-cis-Violaxanthin | cytoplasm | - | KPNIH14_RS10295 or KPNIH14_RS21830 or KPNIH14_RS09125 | -